Path2Models BMID000000140769: Starch and sucrose metabolism
Organism: Shigella flexneri 2a str. 2457T
32 reactions and 40 genes.
The model assigns no subsystems; reactions are grouped by the KEGG pathway of their KEGG reaction, so a group may be only a fragment of its pathway. Arrows are two-way because the pipeline did not curate directions.

1. alpha-D-Glucose 6-phosphate ketol-isomerase (MNXR35757_i), EC 5.3.1.9
   beta-D-fructofuranose 6-phosphate(2-) ⇌ alpha-D-glucose 6-phosphate(2-)  (intracellular)
   Genes: S3551 or MetaCyc_PGI_MONOMER
   KEGG R02740

2. alpha-D-Glucose 1-phosphate 1,6-phosphomutase (MNXR34277_i), EC 5.4.2.10, 5.4.2.2, 5.4.2.5, 5.4.2.6, 5.4.2.8
   alpha-D-glucose 6-phosphate(2-) ⇌ alpha-D-glucose 1-phosphate(2-)  (intracellular)
   Genes: S0616 or MetaCyc_MRSA_MONOMER or MetaCyc_PGM_MONOMER
   KEGG R00959

3. UTP:alpha-D-glucose-1-phosphate uridylyltransferase (MNXR37123_i), EC 2.7.7.9
   H(+) + diphosphate(3-) + UDP-D-glucose(2-) ⇌ H(+) + UTP (3-) + alpha-D-glucose 1-phosphate(2-)  (intracellular)
   Genes: S1322 or S2228 or MetaCyc_GALU_MONOMER
   KEGG R00289

4. UDP-glucose glucophosphohydrolase (MNXR39729_i), EC 3.6.1.45, 3.6.1.8, 3.6.1.9
   H2O + UDP-D-glucose(2-) ⇌ 2 H(+) + UMP(2-) + alpha-D-glucose 1-phosphate(2-)  (intracellular)
   Genes: S2990
   KEGG R00287

5. ATP:alpha-D-glucose-1-phosphate adenylyltransferase (MNXR33815_i), EC 2.7.7.27
   H(+) + ATP + alpha-D-glucose 1-phosphate(2-) ⇌ diphosphate(3-) + ADP-D-glucose  (intracellular)
   Genes: S4310 or MetaCyc_GLGC_MONOMER
   KEGG R00948

6. ADP-glucose:1,4-alpha-D-glucan 4-alpha-D-glucosyltransferase (MNXR59368_i), EC 2.4.1.21
   linear maltodextrin + ADP ⇌ ADP-D-glucose + linear maltodextrin  (intracellular)
   Genes: S4311
   KEGG R02421, R06049

7. 1,4-alpha-D-Glucan:1,4-alpha-D-glucan 6-alpha-D-(1,4-alpha-D-glucano)-transferase (MNXR59322_i), EC 2.4.1.18
   linear maltodextrin ⇌ starch  (intracellular)
   Genes: S4308
   KEGG R02110, R06186

8. 1,4-alpha-D-Glucan glucanohydrolase (MNXR14946_i), EC 3.2.1.1
   starch ⇌ starch + H2O  (intracellular)
   Genes: S2066 or S4154
   KEGG R02108, R06209

9. 1,4-alpha-D-Glucan:orthophosphate alpha-D-glucosyltransferase (MNXR59323_i), EC 2.4.1.1
   linear maltodextrin + alpha-D-glucose 1-phosphate(2-) ⇌ starch + phosphate  (intracellular)
   Genes: S4312 or S4325
   KEGG R02111, R06185

10. R09995 (MNXR61295_i)
   alpha,alpha-trehalose ⇌ starch  (intracellular)
   Genes: S4309
   KEGG R09995

11. 1,4-alpha-D-Glucan:1,4-alpha-D-glucan 4-alpha-D-glycosyltransferase (MNXR59801_i), EC 2.4.1.25
   maltose ⇌ D-glucopyranose + linear maltodextrin  (intracellular)
   Genes: S4326 or S0348 or S3796
   KEGG R05196, R06069

12. alpha,alpha-trehalose glucohydrolase (MNXR5123_i), EC 3.2.1.28
   alpha,alpha-trehalose + H2O ⇌ 2 D-glucopyranose  (intracellular)
   Genes: S1284 or S4217
   KEGG R00010, R06103

13. alpha,alpha-Trehalose-6-phosphate phosphoglucohydrolase (MNXR55962_i), EC 3.2.1.122, 3.2.1.93
   H2O + alpha,alpha-trehalose 6-phosphate(2-) ⇌ D-glucopyranose + beta-D-glucose 6-phosphate(2-)  (intracellular)
   Genes: S4513
   KEGG R00837, R06113

14. beta-D-Glucose 1-phosphate 1,6-phosphomutase (MNXR6562_i), EC 5.4.2.6
   beta-D-glucose 1-phosphate(2-) ⇌ beta-D-glucose 6-phosphate(2-)  (intracellular)
   Genes: S1406 or MetaCyc_YCJU_MONOMER
   KEGG R02728

15. D-Glucose-1-phosphate:D-glucose-1-phosphate 6-phosphotransferase (MNXR35545_i), EC 2.7.1.41
   alpha-D-glucose 1,6-bisphosphate(4-) + alpha-D-glucose ⇌ 2 alpha-D-glucose 1-phosphate(2-)  (intracellular)
   Genes: S1075
   KEGG R00960

16. ATP:alpha-D-glucose 6-phosphotransferase (MNXR14890_i), EC 2.7.1.1, 2.7.1.2
   H(+) + alpha-D-glucose 6-phosphate(2-) + ADP ⇌ ATP + alpha-D-glucose  (intracellular)
   Genes: S2593
   KEGG R01786

17. sucrose alpha-glucohydrolase (MNXR11052_i), EC 3.2.1.20, 3.2.1.21, 3.2.1.22, 3.2.1.26, 3.2.1.48
   sucrose + H2O ⇌ beta-D-fructofuranose + alpha-D-glucose  (intracellular)
   Genes: S0348 or S3796 or S2470
   KEGG R00802, R06088

18. D-Glucoside glucohydrolase (MNXR59493_i), EC 3.2.1.21
   H2O + D-glucoside ⇌ a primary alcohol + alpha-D-glucose  (intracellular)
   Genes: S2346
   KEGG R03527

19. beta-D-glucuronoside glucuronosohydrolase (MNXR59258_i), EC 3.2.1.31
   acceptor beta-D-glucuronoside + H2O ⇌ D-glucopyranuronate + a primary alcohol  (intracellular)
   Genes: S1771
   KEGG R01478

20. maltose glucohydrolase (MNXR14508_i), EC 3.2.1.20
   maltose + H2O ⇌ 2 alpha-D-glucose  (intracellular)
   Genes: S0348 or S3796 or S4326
   KEGG R00028, R06084

21. alpha-D-Glucose 6-phosphate phosphohydrolase (MNXR14892_i), EC 3.1.3.9
   H2O + alpha-D-glucose 6-phosphate(2-) ⇌ phosphate + alpha-D-glucose  (intracellular)
   Genes: S2593
   KEGG R01788

22. ATP:D-fructose 6-phosphotransferase (MNXR35952_i), EC 2.7.1.1, 2.7.1.4
   H(+) + ADP + beta-D-fructofuranose 6-phosphate(2-) ⇌ beta-D-fructofuranose + ATP  (intracellular)
   Genes: S0338
   KEGG R00760, R00867

23. Sucrose 6-phosphate fructohydrolase (MNXR57585_i), EC 3.2.1.26, 3.2.1.-
   H2O + Sucrose 6-phosphate ⇌ beta-D-fructofuranose + alpha-D-glucose 6-phosphate(2-)  (intracellular)
   Genes: S2470
   KEGG R03921

24. UDPglucose:D-glucose-6-phosphate 1-alpha-D-glucosyltransferase (MNXR59394_i), EC 2.4.1.15
   H(+) + UDP + alpha,alpha-trehalose 6-phosphate(2-) ⇌ alpha-D-glucose 6-phosphate(2-) + UDP-D-glucose(2-)  (intracellular)
   KEGG R02737, R06226

25. Pectin pectylhydrolase (MNXR35715_i), EC 3.1.1.11
   H2O + a pectin ⇌ methanol + Pectate  (intracellular)
   Genes: S0940
   KEGG R02362, R06250

26. Trehalose-6-phosphate phosphohydrolase (MNXR5121_i), EC 3.1.3.12
   H2O + alpha,alpha-trehalose 6-phosphate(2-) ⇌ alpha,alpha-trehalose + phosphate  (intracellular)
   Genes: S2036 or MetaCyc_OTSB_MONOMER
   KEGG R02778, R06228

27. R02780 (MNXR15148_i), EC 2.7.1.69
   2 H(+) + alpha,alpha-trehalose 6-phosphate(2-) + Protein histidine ⇌ alpha,alpha-trehalose + Protein N(pi)-phospho-L-histidine  (intracellular)
   Genes: S2618 or S4512
   KEGG R02780, R06229

28. Protein-N(pai)-phosphohistidine:sugar N(pai)-phosphotransferase (MNXR15560_i), EC 2.7.1.69
   2 H(+) + maltose 6'-phosphate(2-) + Protein histidine ⇌ maltose + Protein N(pi)-phospho-L-histidine  (intracellular)
   Genes: S1778 or S2618
   KEGG R04111, R06236

29. sucrose-6F-phosphate phosphohydrolase (MNXR5914_i), EC 3.1.3.24
   sucrose + phosphate ⇌ sucrose 6(F)-phosphate(2-) + H2O  (intracellular)
   Genes: MetaCyc_S2567_MONOMER
   KEGG R00805, R06211

30. 1,4-beta-D-Glucan glucohydrolase (MNXR35780_i), EC 3.2.1.21
   H2O + Cellulose ⇌ beta-D-glucose + Cellulose  (intracellular)
   Genes: S2346
   KEGG R02887, R06077

31. cellobiose glucohydrolase (MNXR14507_i), EC 3.2.1.21
   H2O + cellobiose ⇌ 2 beta-D-glucose  (intracellular)
   Genes: S2346
   KEGG R00026

32. 1,4-(1,3;1,4)-beta-D-Glucan 4-glucanohydrolase (MNXR35779_i), EC 3.2.1.4, 3.2.1.91
   H2O + Cellulose ⇌ cellobiose + Cellulose  (intracellular)
   Genes: S4204
   KEGG R02886